2420308.3 (emmamglass/Bacterial_Pathogens_GENRE_Database): Riboflavin metabolism
Organism: Streptococcus sp. FDAARGOS_520
10 reactions and 18 genes.
The model file names no subsystems; reactions are grouped by the subsystem or pathway that their identifiers have in BiGG, VMH, KEGG or MetaCyc, so a group may be only a fragment of its pathway.
Gene identifiers with a prefix, such as sag:SAG0746, appear to be sequence matches in KEGG and can belong to other species.

reaction | equation | compartment | EC | gene rule | PMID
5-Amino-6-(5-Phosphoribitylamino)Uracil:Nadp+ 1'-Oxidoreductase | 5-Amino-6--5-phosphoribitylaminouracil + NADP <-> NADPH + H+ + 5-Amino-6--5-phosphoribosylaminouracil | cytosol | 1.1.1.193 | sag:SAG0746 | -
3,4-Dihydroxy-2-butanone 4-phosphate synthase | D-Ribulose5-phosphate -> Formate + 3-4-dihydroxy-2-butanone4-phosphate + H+ | cytosol | 4.1.99.12 | sag:SAG0748 | -
5-amino-6-(D-ribitylamino)uracil butanedionetransferase | 4--1-D-Ribitylamino-5-aminouracil + 3-4-dihydroxy-2-butanone4-phosphate -> 2 H2O + Phosphate + H+ + 6-7-Dimethyl-8--1-D-ribityllumazine | cytosol | 2.5.1.78 | sag:SAG0749 | -
6,7-Dimethyl-8-(1-D-ribityl)lumazine:6,7-dimethyl-8-(1-D-ribityl) | 2 6-7-Dimethyl-8--1-D-ribityllumazine + H+ -> Riboflavin + 4--1-D-Ribitylamino-5-aminouracil | cytosol | 2.5.1.9 | sag:SAG0747 | -
ATP:riboflavin 5'-phosphotransferase | Riboflavin + ATP <-> FMN + ADP | cytosol | 2.7.1.26 | sbr:SY1_23010 or sag:SAG0997 or clo:HMPREF0868_0253 | -
ATP:FMN adenylyltransferase | ATP + FMN -> FAD + PPi | cytosol | 2.7.7.2 | sbr:SY1_23010 or sag:SAG0997 or clo:HMPREF0868_0253 | -
Fmn Hydrolase | H2O + FMN -> Phosphate + H+ + Riboflavin | cytosol | 3.1.3.-, 3.1.3.102, 3.1.3.2 | pao:Pat9b_1043 or sag:SAG0635 or eas:Entas_1330 | -
GTP 7,8-8,9-dihydrolase (diphosphate-forming) | 3 H2O + GTP -> PPi + Formate + 3 H+ + 2,5-Diamino-6-(5'-phosphoribosylamino)-4-pyrimidineone | cytosol | 3.5.4.25 | sag:SAG0748 | -
2,5-Diamino-6-hydroxy-4-(5-phosphoribosylamino)-pyrimidine 2-aminohydrolase | 2,5-Diamino-6-(5'-phosphoribosylamino)-4-pyrimidineone + H2O + H+ -> NH3 + 5-Amino-6--5-phosphoribosylaminouracil | cytosol | 3.5.4.26 | sag:SAG0746 | -
5-amino-6-(5-phosphoribitylamino)uracil phosphatase | H2O + 5-Amino-6--5-phosphoribitylaminouracil -> 4--1-D-Ribitylamino-5-aminouracil + Phosphate | cytosol | 3.1.3.-, 3.1.3.104 | grc:GI584_04665 or bmet:BMMGA3_09445 or plen:EIM92_08715 or vig:BKP57_17365 or pao:Pat9b_1043 or bso:BSNT_06749 or bhk:B4U37_06930 or sag:SAG0362 or bae:BATR1942_15815 or eas:Entas_1330 | -